# Metabolic pathways - Paracoccus liaowanqingii (part 2 of 8)
KEGG pathway plia01100
Organism: Paracoccus liaowanqingii (Prokaryotes > Bacteria > Alphaproteobacteria > Paracoccus)
Derived from the reference map by orthology, which does not show that the pathway is active here.
Only part of this genome's gene assignments is listed here.

Lysine biosynthesis, succinyl-DAP pathway, aspartate => lysine (module M00016, complete in this genome)
(2) 4-Phospho-L-aspartate <=> L-Aspartate 4-semialdehyde. L-Aspartate 4-semialdehyde + Orthophosphate + NADP+ <=> 4-Phospho-L-aspartate + NADPH + H+ (R02291, EC 1.2.1.11). Catalysed by aspartate-semialdehyde dehydrogenase: E4191_15250.
(3) L-Aspartate 4-semialdehyde <=> (2S,4S)-4-Hydroxy-2,3,4,5-tetrahydrodipicolinate. L-Aspartate 4-semialdehyde + Pyruvate <=> (2S,4S)-4-Hydroxy-2,3,4,5-tetrahydrodipicolinate + H2O (R10147, EC 4.3.3.7). Catalysed by 4-hydroxy-tetrahydrodipicolinate synthase: E4191_11855, E4191_13875, E4191_18105.
(4) (2S,4S)-4-Hydroxy-2,3,4,5-tetrahydrodipicolinate <=> 2,3,4,5-Tetrahydrodipicolinate. 2,3,4,5-Tetrahydrodipicolinate + NAD+ + H2O <=> (2S,4S)-4-Hydroxy-2,3,4,5-tetrahydrodipicolinate + NADH + H+ (R04198, EC 1.17.1.8). Catalysed by 4-hydroxy-tetrahydrodipicolinate reductase: E4191_15205. Alternatively: 2,3,4,5-Tetrahydrodipicolinate + NADP+ + H2O <=> (2S,4S)-4-Hydroxy-2,3,4,5-tetrahydrodipicolinate + NADPH + H+ (R04199, EC 1.17.1.8). Catalysed by 4-hydroxy-tetrahydrodipicolinate reductase: E4191_15205.
(5) 2,3,4,5-Tetrahydrodipicolinate <=> N-Succinyl-2-L-amino-6-oxoheptanedioate. Succinyl-CoA + 2,3,4,5-Tetrahydrodipicolinate + H2O <=> CoA + N-Succinyl-2-L-amino-6-oxoheptanedioate (R04365, EC 2.3.1.117). Catalysed by 2,3,4,5-tetrahydropyridine-2,6-dicarboxylate N-succinyltransferase: dapD (E4191_00190).
(6) N-Succinyl-2-L-amino-6-oxoheptanedioate <=> N-Succinyl-LL-2,6-diaminoheptanedioate. N-Succinyl-LL-2,6-diaminoheptanedioate + 2-Oxoglutarate <=> N-Succinyl-2-L-amino-6-oxoheptanedioate + L-Glutamate (R04475, EC 2.6.1.17). Catalysed by acetylornithine/N-succinyldiaminopimelate aminotransferase: E4191_13235.
(7) N-Succinyl-LL-2,6-diaminoheptanedioate <=> LL-2,6-Diaminoheptanedioate. N-Succinyl-LL-2,6-diaminoheptanedioate + H2O <=> Succinate + LL-2,6-Diaminoheptanedioate (R02734, EC 3.5.1.18). Catalysed by succinyl-diaminopimelate desuccinylase: dapE (E4191_01970).
(8) LL-2,6-Diaminoheptanedioate <=> meso-2,6-Diaminoheptanedioate (R02735, EC 5.1.1.7). Catalysed by diaminopimelate epimerase: E4191_01065.
(9) meso-2,6-Diaminoheptanedioate <=> L-Lysine. meso-2,6-Diaminoheptanedioate <=> L-Lysine + CO2 (R00451, EC 4.1.1.20). Catalysed by diaminopimelate decarboxylase: lysA (E4191_02075).

Cobalamin biosynthesis, cobyrinate a,c-diamide => cobalamin (module M00122, complete in this genome)
(1) Cob(II)yrinate a,c diamide <=> Adenosyl cobyrinate a,c diamide. 2 ATP + 2 Cob(II)yrinate a,c diamide + [Reduced NADPH---hemoprotein reductase] <=> 2 Triphosphate + 2 Adenosyl cobyrinate a,c diamide + [Oxidized NADPH---hemoprotein reductase] (R12184, EC 2.5.1.17). Catalysed by cob(I)alamin adenosyltransferase: E4191_13160; cob(I)alamin adenosyltransferase: cobO (E4191_00940).
(2) Adenosyl cobyrinate a,c diamide <=> Adenosyl cobyrinate hexaamide. Adenosyl cobyrinate a,c diamide + 4 L-Glutamine + 4 ATP + 4 H2O <=> Adenosyl cobyrinate hexaamide + 4 L-Glutamate + 4 Orthophosphate + 4 ADP (R05225, EC 6.3.5.10). Catalysed by adenosylcobyric acid synthase: E4191_02735.
(3) Adenosyl cobyrinate hexaamide <=> Adenosyl cobinamide. ATP + Adenosyl cobyrinate hexaamide + (R)-1-Aminopropan-2-ol <=> ADP + Orthophosphate + Adenosyl cobinamide (R07302, EC 6.3.1.10). Catalysed by adenosylcobinamide-phosphate synthase: cobD (E4191_07115).
(4) Adenosyl cobinamide <=> Adenosyl cobinamide phosphate. Adenosyl cobinamide + ATP <=> Adenosyl cobinamide phosphate + ADP (R05221, EC 2.7.1.156). Catalysed by adenosylcobinamide kinase / adenosylcobinamide-phosphate guanylyltransferase: cobU (E4191_07870). Alternatively: Adenosyl cobinamide + GTP <=> Adenosyl cobinamide phosphate + GDP (R06558, EC 2.7.1.156). Catalysed by adenosylcobinamide kinase / adenosylcobinamide-phosphate guanylyltransferase: cobU.
  Alternative to steps 3-4: Adenosyl cobyrinate hexaamide <=> Adenosyl cobinamide phosphate. Adenosyl cobyrinate hexaamide + D-1-Aminopropan-2-ol O-phosphate + ATP <=> Adenosyl cobinamide phosphate + ADP + Orthophosphate (R06529, EC 6.3.1.10). Catalysed by adenosylcobinamide-phosphate synthase: cobD.
(5) Adenosyl cobinamide phosphate <=> Adenosine-GDP-cobinamide. Adenosyl cobinamide phosphate + GTP <=> Adenosine-GDP-cobinamide + Diphosphate (R05222, EC 2.7.7.62). Catalysed by adenosylcobinamide kinase / adenosylcobinamide-phosphate guanylyltransferase: cobU.
(6) New starting compound: Dimethylbenzimidazole <=> N1-(5-Phospho-alpha-D-ribosyl)-5,6-dimethylbenzimidazole. Nicotinate D-ribonucleotide + Dimethylbenzimidazole <=> Nicotinate + N1-(5-Phospho-alpha-D-ribosyl)-5,6-dimethylbenzimidazole + H+ (R04148, EC 2.4.2.21). Catalysed by nicotinate-nucleotide--dimethylbenzimidazole phosphoribosyltransferase: cobT (E4191_07865).
(7) N1-(5-Phospho-alpha-D-ribosyl)-5,6-dimethylbenzimidazole <=> alpha-Ribazole. N1-(5-Phospho-alpha-D-ribosyl)-5,6-dimethylbenzimidazole + H2O <=> alpha-Ribazole + Orthophosphate (R04594, EC 3.1.3.73). Catalysed by alpha-ribazole phosphatase: E4191_07120.
(8) Adenosine-GDP-cobinamide + alpha-Ribazole <=> Cobamide coenzyme. Cobamide coenzyme + GMP <=> Adenosine-GDP-cobinamide + alpha-Ribazole (R05223, EC 2.7.8.26). Catalysed by adenosylcobinamide-GDP ribazoletransferase: cobS (E4191_07860).

C5 isoprenoid biosynthesis, non-mevalonate pathway (module M00096, complete in this genome)
(1) D-Glyceraldehyde 3-phosphate + Pyruvate <=> 1-Deoxy-D-xylulose 5-phosphate. Pyruvate + D-Glyceraldehyde 3-phosphate <=> 1-Deoxy-D-xylulose 5-phosphate + CO2 (R05636, EC 2.2.1.7). Catalysed by 1-deoxy-D-xylulose-5-phosphate synthase: E4191_01090.
(2) 1-Deoxy-D-xylulose 5-phosphate <=> 2-C-Methyl-D-erythritol 4-phosphate. 2-C-Methyl-D-erythritol 4-phosphate + NADP+ <=> 1-Deoxy-D-xylulose 5-phosphate + NADPH + H+ (R05688, EC 1.1.1.267). Catalysed by 1-deoxy-D-xylulose-5-phosphate reductoisomerase: E4191_08350.
(3) 2-C-Methyl-D-erythritol 4-phosphate <=> 4-(Cytidine 5'-diphospho)-2-C-methyl-D-erythritol. 2-C-Methyl-D-erythritol 4-phosphate + CTP <=> 4-(Cytidine 5'-diphospho)-2-C-methyl-D-erythritol + Diphosphate (R05633, EC 2.7.7.60). Catalysed by 2-C-methyl-D-erythritol 4-phosphate cytidylyltransferase / 2-C-methyl-D-erythritol 2,4-cyclodiphosphate synthase: E4191_05410.
(4) 4-(Cytidine 5'-diphospho)-2-C-methyl-D-erythritol <=> 2-Phospho-4-(cytidine 5'-diphospho)-2-C-methyl-D-erythritol. 4-(Cytidine 5'-diphospho)-2-C-methyl-D-erythritol + ATP <=> 2-Phospho-4-(cytidine 5'-diphospho)-2-C-methyl-D-erythritol + ADP (R05634, EC 2.7.1.148). Catalysed by 4-diphosphocytidyl-2-C-methyl-D-erythritol kinase: E4191_01905.
(5) 2-Phospho-4-(cytidine 5'-diphospho)-2-C-methyl-D-erythritol <=> 2-C-Methyl-D-erythritol 2,4-cyclodiphosphate. 2-Phospho-4-(cytidine 5'-diphospho)-2-C-methyl-D-erythritol <=> 2-C-Methyl-D-erythritol 2,4-cyclodiphosphate + CMP (R05637, EC 4.6.1.12). Catalysed by 2-C-methyl-D-erythritol 4-phosphate cytidylyltransferase / 2-C-methyl-D-erythritol 2,4-cyclodiphosphate synthase: E4191_05410.
(6) 2-C-Methyl-D-erythritol 2,4-cyclodiphosphate <=> 1-Hydroxy-2-methyl-2-butenyl 4-diphosphate. 2-C-Methyl-D-erythritol 2,4-cyclodiphosphate + 2 Reduced ferredoxin <=> 1-Hydroxy-2-methyl-2-butenyl 4-diphosphate + H2O + 2 Oxidized ferredoxin (R08689, EC 1.17.7.1). Catalysed by (E)-4-hydroxy-3-methylbut-2-enyl-diphosphate synthase: ispG (E4191_06815). Alternatively: 1-Hydroxy-2-methyl-2-butenyl 4-diphosphate + H2O + Oxidized flavodoxin <=> 2-C-Methyl-D-erythritol 2,4-cyclodiphosphate + Reduced flavodoxin (R10859, EC 1.17.7.3). Catalysed by (E)-4-hydroxy-3-methylbut-2-enyl-diphosphate synthase: ispG.
(7) 1-Hydroxy-2-methyl-2-butenyl 4-diphosphate <=> Isopentenyl diphosphate. 1-Hydroxy-2-methyl-2-butenyl 4-diphosphate + 2 Reduced ferredoxin + 2 H+ <=> Isopentenyl diphosphate + 2 Oxidized ferredoxin + H2O (R05884, EC 1.17.7.4). Catalysed by 4-hydroxy-3-methylbut-2-en-1-yl diphosphate reductase: ispH (E4191_02740).
(8) Isopentenyl diphosphate <=> Dimethylallyl diphosphate (R01123, EC 5.3.3.2). Catalysed by isopentenyl-diphosphate Delta-isomerase: E4191_05665.

PreQ1 biosynthesis, GTP => 7-Aminomethyl-7-deazaguanine (module M00988, complete in this genome)
(1) GTP <=> Formamidopyrimidine nucleoside triphosphate. GTP + H2O <=> Formamidopyrimidine nucleoside triphosphate (R00428, EC 3.5.4.16). Catalysed by GTP cyclohydrolase IB: E4191_02980, E4191_20695.
(2) Formamidopyrimidine nucleoside triphosphate <=> 2,5-Diaminopyrimidine nucleoside triphosphate. Formamidopyrimidine nucleoside triphosphate + H2O <=> 2,5-Diaminopyrimidine nucleoside triphosphate + Formate (R05046, EC 3.5.4.16). Catalysed by GTP cyclohydrolase IB: E4191_02980, E4191_20695.
(3) 2,5-Diaminopyrimidine nucleoside triphosphate <=> 2,5-Diamino-6-(5'-triphosphoryl-3',4'-trihydroxy-2'-oxopentyl)-amino-4-oxopyrimidine (R05048, EC 3.5.4.16). Catalysed by GTP cyclohydrolase IB: E4191_02980, E4191_20695.
(4) 2,5-Diamino-6-(5'-triphosphoryl-3',4'-trihydroxy-2'-oxopentyl)-amino-4-oxopyrimidine <=> 7,8-Dihydroneopterin 3'-triphosphate. 7,8-Dihydroneopterin 3'-triphosphate + H2O <=> 2,5-Diamino-6-(5'-triphosphoryl-3',4'-trihydroxy-2'-oxopentyl)-amino-4-oxopyrimidine (R04639, EC 3.5.4.16). Catalysed by GTP cyclohydrolase IB: E4191_02980, E4191_20695.
(5) 7,8-Dihydroneopterin 3'-triphosphate <=> 6-Carboxy-5,6,7,8-tetrahydropterin. 7,8-Dihydroneopterin 3'-triphosphate + H2O <=> 6-Carboxy-5,6,7,8-tetrahydropterin + Acetaldehyde + Triphosphate (R09959, EC 4.1.2.50). Catalysed by 6-pyruvoyltetrahydropterin/6-carboxytetrahydropterin synthase: queD (E4191_13580).
(6) 6-Carboxy-5,6,7,8-tetrahydropterin <=> 7-Carboxy-7-carbaguanine. 6-Carboxy-5,6,7,8-tetrahydropterin <=> 7-Carboxy-7-carbaguanine + Ammonia (R10002, EC 4.3.99.3). Catalysed by 7-carboxy-7-deazaguanine synthase: queE (E4191_13575).
(7) 7-Carboxy-7-carbaguanine <=> 7-Cyano-7-carbaguanine. 2 ATP + Ammonia + 7-Carboxy-7-carbaguanine <=> 2 AMP + 2 Diphosphate + 7-Cyano-7-carbaguanine (R09978, EC 6.3.4.20). Catalysed by 7-cyano-7-deazaguanine synthase: queC (E4191_13585).
(8) 7-Cyano-7-carbaguanine <=> 7-Aminomethyl-7-carbaguanine. 7-Aminomethyl-7-carbaguanine + 2 NADP+ <=> 7-Cyano-7-carbaguanine + 2 NADPH + 2 H+ (R07605, EC 1.7.1.13). Catalysed by 7-cyano-7-deazaguanine reductase: queF (E4191_02765).

Shikimate pathway, phosphoenolpyruvate + erythrose-4P => chorismate (module M00022, complete in this genome)
(1) Phosphoenolpyruvate + D-Erythrose 4-phosphate <=> 2-Dehydro-3-deoxy-D-arabino-heptonate 7-phosphate. Phosphoenolpyruvate + D-Erythrose 4-phosphate + H2O <=> 2-Dehydro-3-deoxy-D-arabino-heptonate 7-phosphate + Orthophosphate (R01826, EC 2.5.1.54). Catalysed by 3-deoxy-7-phosphoheptulonate synthase: E4191_08590.
(2) 2-Dehydro-3-deoxy-D-arabino-heptonate 7-phosphate <=> 3-Dehydroquinate. 2-Dehydro-3-deoxy-D-arabino-heptonate 7-phosphate <=> 3-Dehydroquinate + Orthophosphate (R03083, EC 4.2.3.4). Catalysed by 3-dehydroquinate synthase: E4191_08550.
(3) 3-Dehydroquinate <=> 3-Dehydroshikimate. 3-Dehydroquinate <=> 3-Dehydroshikimate + H2O (R03084, EC 4.2.1.10). Catalysed by 3-dehydroquinate dehydratase II: aroQ (E4191_00955), E4191_19150.
(4) 3-Dehydroshikimate <=> Shikimate. Shikimate + NADP+ <=> 3-Dehydroshikimate + NADPH + H+ (R02413, EC 1.1.1.25). Catalysed by shikimate dehydrogenase: E4191_14960.
(5) Shikimate <=> Shikimate 3-phosphate. ATP + Shikimate <=> ADP + Shikimate 3-phosphate (R02412, EC 2.7.1.71). Catalysed by shikimate kinase: E4191_08555.
(6) Shikimate 3-phosphate <=> 5-O-(1-Carboxyvinyl)-3-phosphoshikimate. Phosphoenolpyruvate + Shikimate 3-phosphate <=> Orthophosphate + 5-O-(1-Carboxyvinyl)-3-phosphoshikimate (R03460, EC 2.5.1.19). Catalysed by 3-phosphoshikimate 1-carboxyvinyltransferase: aroA (E4191_06840).
(7) 5-O-(1-Carboxyvinyl)-3-phosphoshikimate <=> Chorismate. 5-O-(1-Carboxyvinyl)-3-phosphoshikimate <=> Chorismate + Orthophosphate (R01714, EC 4.2.3.5). Catalysed by chorismate synthase: aroC (E4191_14685).

UDP-MurNAc biosynthesis, Fru-6P => UDP-MurNAc (module M00995, complete in this genome)
(1) D-Fructose 6-phosphate <=> D-Glucosamine 6-phosphate. L-Glutamine + D-Fructose 6-phosphate <=> L-Glutamate + D-Glucosamine 6-phosphate (R00768, EC 2.6.1.16). Catalysed by glutamine---fructose-6-phosphate transaminase (isomerizing): glmS (E4191_11930), E4191_21485.
(2) D-Glucosamine 6-phosphate <=> alpha-D-Glucosamine 1-phosphate. alpha-D-Glucosamine 1-phosphate <=> D-Glucosamine 6-phosphate (R02060, EC 5.4.2.10). Catalysed by phosphoglucosamine mutase: E4191_05185.
(3) alpha-D-Glucosamine 1-phosphate <=> N-Acetyl-alpha-D-glucosamine 1-phosphate. Acetyl-CoA + alpha-D-Glucosamine 1-phosphate <=> CoA + N-Acetyl-alpha-D-glucosamine 1-phosphate (R05332, EC 2.3.1.157). Catalysed by bifunctional UDP-N-acetylglucosamine pyrophosphorylase / glucosamine-1-phosphate N-acetyltransferase: glmU (E4191_11925).
(4) N-Acetyl-alpha-D-glucosamine 1-phosphate <=> UDP-N-acetyl-alpha-D-glucosamine. UTP + N-Acetyl-alpha-D-glucosamine 1-phosphate <=> Diphosphate + UDP-N-acetyl-alpha-D-glucosamine (R00416, EC 2.7.7.23). Catalysed by bifunctional UDP-N-acetylglucosamine pyrophosphorylase / glucosamine-1-phosphate N-acetyltransferase: glmU.
(5) UDP-N-acetyl-alpha-D-glucosamine <=> UDP-N-acetyl-3-(1-carboxyvinyl)-D-glucosamine. Phosphoenolpyruvate + UDP-N-acetyl-alpha-D-glucosamine <=> UDP-N-acetyl-3-(1-carboxyvinyl)-D-glucosamine + Orthophosphate (R00660, EC 2.5.1.7). Catalysed by UDP-N-acetylglucosamine 1-carboxyvinyltransferase: murA (E4191_08670).
(6) UDP-N-acetyl-3-(1-carboxyvinyl)-D-glucosamine <=> UDP-N-acetylmuramate. UDP-N-acetylmuramate + NAD+ <=> UDP-N-acetyl-3-(1-carboxyvinyl)-D-glucosamine + NADH + H+ (R03191, EC 1.3.1.98). Catalysed by UDP-N-acetylmuramate dehydrogenase: murB (E4191_11410). Alternatively: UDP-N-acetylmuramate + NADP+ <=> UDP-N-acetyl-3-(1-carboxyvinyl)-D-glucosamine + NADPH + H+ (R03192, EC 1.3.1.98). Catalysed by UDP-N-acetylmuramate dehydrogenase: murB.

Tryptophan biosynthesis, chorismate => tryptophan (module M00023, complete in this genome)
(1) Chorismate <=> Anthranilate. Chorismate + Ammonia <=> Anthranilate + Pyruvate + H2O (R00985, EC 4.1.3.27). Catalysed by anthranilate synthase component I: E4191_06945; anthranilate synthase component II: E4191_06925. Alternatively: Chorismate + L-Glutamine <=> Anthranilate + Pyruvate + L-Glutamate (R00986, EC 4.1.3.27). Catalysed by anthranilate synthase component I: E4191_06945; anthranilate synthase component II: E4191_06925.
(2) Anthranilate <=> N-(5-Phospho-D-ribosyl)anthranilate. N-(5-Phospho-D-ribosyl)anthranilate + Diphosphate <=> Anthranilate + 5-Phospho-alpha-D-ribose 1-diphosphate (R01073, EC 2.4.2.18). Catalysed by anthranilate phosphoribosyltransferase: trpD (E4191_06920).
(3) N-(5-Phospho-D-ribosyl)anthranilate <=> 1-(2-Carboxyphenylamino)-1-deoxy-D-ribulose 5-phosphate (R03509, EC 5.3.1.24). Catalysed by phosphoribosylanthranilate isomerase: E4191_06495.
(4) 1-(2-Carboxyphenylamino)-1-deoxy-D-ribulose 5-phosphate <=> Indoleglycerol phosphate. 1-(2-Carboxyphenylamino)-1-deoxy-D-ribulose 5-phosphate <=> Indoleglycerol phosphate + CO2 + H2O (R03508, EC 4.1.1.48). Catalysed by indole-3-glycerol phosphate synthase: trpC (E4191_06910).
(5) Indoleglycerol phosphate <=> L-Tryptophan. L-Serine + Indoleglycerol phosphate <=> L-Tryptophan + D-Glyceraldehyde 3-phosphate + H2O (R02722, EC 4.2.1.20). Catalysed by tryptophan synthase alpha chain: E4191_06690; tryptophan synthase beta chain: trpB (E4191_04730).

Ornithine biosynthesis, glutamate => ornithine (module M00028, complete in this genome)
(1) L-Glutamate <=> N-Acetyl-L-glutamate. Acetyl-CoA + L-Glutamate <=> CoA + N-Acetyl-L-glutamate (R00259, EC 2.3.1.1). Catalysed by glutamate N-acetyltransferase / amino-acid N-acetyltransferase: argJ (E4191_02155).
(2) N-Acetyl-L-glutamate <=> N-Acetyl-L-glutamate 5-phosphate. ATP + N-Acetyl-L-glutamate <=> ADP + N-Acetyl-L-glutamate 5-phosphate (R02649, EC 2.7.2.8). Catalysed by acetylglutamate kinase: argB (E4191_12910).
(3) N-Acetyl-L-glutamate 5-phosphate <=> N-Acetyl-L-glutamate 5-semialdehyde. N-Acetyl-L-glutamate 5-semialdehyde + Orthophosphate + NADP+ <=> N-Acetyl-L-glutamate 5-phosphate + NADPH + H+ (R03443, EC 1.2.1.38). Catalysed by N-acetyl-gamma-glutamyl-phosphate reductase: argC (E4191_15695), E4191_17150.
(4) N-Acetyl-L-glutamate 5-semialdehyde <=> N-Acetylornithine. N-Acetylornithine + 2-Oxoglutarate <=> N-Acetyl-L-glutamate 5-semialdehyde + L-Glutamate (R02283, EC 2.6.1.11). Catalysed by acetylornithine/N-succinyldiaminopimelate aminotransferase: E4191_13235.
(5) N-Acetylornithine <=> L-Ornithine. N-Acetylornithine + H2O <=> Acetate + L-Ornithine (R00669, EC 3.5.1.16). Catalysed by acetylornithine deacetylase: E4191_16955, argE (E4191_22205). Alternatively: N-Acetylornithine + L-Glutamate <=> L-Ornithine + N-Acetyl-L-glutamate (R02282, EC 2.3.1.35). Catalysed by glutamate N-acetyltransferase / amino-acid N-acetyltransferase: argJ.

Pyrimidine degradation, uracil => beta-alanine, thymine => 3-aminoisobutanoate (module M00046, complete in this genome)
(1) Uracil <=> 5,6-Dihydrouracil. 5,6-Dihydrouracil + NAD+ <=> Uracil + NADH + H+ (R00977, EC 1.3.1.1). Catalysed by dihydropyrimidine dehydrogenase (NAD+) subunit PreT: E4191_04160; dihydropyrimidine dehydrogenase (NAD+) subunit PreA: preA (E4191_04155).
(2) 5,6-Dihydrouracil <=> 3-Ureidopropionate. 5,6-Dihydrouracil + H2O <=> 3-Ureidopropionate (R02269, EC 3.5.2.2). Catalysed by dihydropyrimidinase: hydA (E4191_03525), hydA (E4191_03800), hydA (E4191_07470).
(3) 3-Ureidopropionate <=> beta-Alanine. 3-Ureidopropionate + H2O <=> beta-Alanine + CO2 + Ammonia (R00905, EC 3.5.1.6). Catalysed by beta-ureidopropionase / N-carbamoyl-L-amino-acid hydrolase: E4191_07465.
(4) New starting compound: Thymine <=> (R)-5,6-Dihydrothymine. (R)-5,6-Dihydrothymine + NAD+ <=> Thymine + NADH + H+ (R11026, EC 1.3.1.1). Catalysed by dihydropyrimidine dehydrogenase (NAD+) subunit PreT: E4191_04160; dihydropyrimidine dehydrogenase (NAD+) subunit PreA: preA.
(5) (R)-5,6-Dihydrothymine <=> (R)-3-Ureidoisobutyrate. (R)-5,6-Dihydrothymine + H2O <=> (R)-3-Ureidoisobutyrate (R03055, EC 3.5.2.2). Catalysed by dihydropyrimidinase: hydA.
(6) (R)-3-Ureidoisobutyrate <=> (R)-3-Amino-2-methylpropanoate. (R)-3-Ureidoisobutyrate + H2O <=> (R)-3-Amino-2-methylpropanoate + CO2 + Ammonia (R04666, EC 3.5.1.6). Catalysed by beta-ureidopropionase / N-carbamoyl-L-amino-acid hydrolase: E4191_07465.

Lycopene biosynthesis, geranylgeranyl-PP => lycopene (module M00097, complete in this genome)
(1) Geranylgeranyl diphosphate <=> Prephytoene diphosphate. 2 Geranylgeranyl diphosphate <=> Diphosphate + Prephytoene diphosphate (R02065, EC 2.5.1.32). Catalysed by 15-cis-phytoene synthase: E4191_05640, E4191_09190.
(2) Prephytoene diphosphate <=> 15-cis-Phytoene. Prephytoene diphosphate <=> Diphosphate + 15-cis-Phytoene (R04218, EC 2.5.1.32). Catalysed by 15-cis-phytoene synthase: E4191_05640, E4191_09190.
(3) 15-cis-Phytoene <=> 15,9'-dicis-Phytofluene. Reaction R09653.
(4) 15,9'-dicis-Phytofluene <=> 9,15,9'-tricis-zeta-Carotene. Reaction R09654.
(5) 9,15,9'-tricis-zeta-Carotene <=> 9,9'-dicis-zeta-Carotene. Reaction R09655.
(6) 9,9'-dicis-zeta-Carotene <=> 7,9,9'-tricis-Neurosporene. Reaction R09656.
(7) 7,9,9'-tricis-Neurosporene <=> 7,9,7',9'-tetracis-Lycopene. Reaction R09658.
(8) 7,9,7',9'-tetracis-Lycopene <=> Lycopene. Reaction R07512.
(9) From the product of step 2: 15-cis-Phytoene <=> all-trans-Phytofluene. 15-cis-Phytoene + Acceptor <=> all-trans-Phytofluene + Reduced acceptor (R09692, EC 1.3.99.28, 1.3.99.29, 1.3.99.31). Catalysed by phytoene desaturase: E4191_05645.
(10) all-trans-Phytofluene <=> all-trans-zeta-Carotene. all-trans-Phytofluene + Acceptor <=> all-trans-zeta-Carotene + Reduced acceptor (R04787, EC 1.3.99.28, 1.3.99.29, 1.3.99.31). Catalysed by phytoene desaturase: E4191_05645.
(11) all-trans-zeta-Carotene <=> all-trans-Neurosporene. all-trans-zeta-Carotene + Reduced acceptor + Oxygen <=> all-trans-Neurosporene + 2 H2O + Acceptor (R04798, EC 1.3.99.26, 1.3.99.28, 1.3.99.31). Catalysed by phytoene desaturase: E4191_05645.
(12) all-trans-Neurosporene <=> Lycopene. all-trans-Neurosporene + Reduced acceptor + Oxygen <=> Lycopene + Acceptor + 2 H2O (R04800, EC 1.3.99.26, 1.3.99.31). Catalysed by phytoene desaturase: E4191_05645.

Trehalose biosynthesis, D-glucose-1P => trehalose (module M00565, complete in this genome)
(1) D-Glucose 1-phosphate <=> ADP-glucose. ATP + D-Glucose 1-phosphate <=> Diphosphate + ADP-glucose (R00948, EC 2.7.7.27). Catalysed by glucose-1-phosphate adenylyltransferase: glgC (E4191_01010), E4191_21715.
(2) ADP-glucose <=> Amylose. ADP-glucose + Amylose <=> ADP + Amylose (R02421, EC 2.4.1.21). Catalysed by starch synthase: glgA (E4191_01015).
(3) Amylose <=> Starch (R02110, EC 2.4.1.18). Catalysed by 1,4-alpha-glucan branching enzyme: glgB (E4191_01005), glgB (E4191_17700).
(4) Starch <=> Maltodextrin. Starch + n H2O <=> (n+1) Maltodextrin (R11261, EC 3.2.1.68). Catalysed by isoamylase: glgX (E4191_01020), glgX (E4191_21720).
(5) Maltodextrin <=> 1-alpha-D-[(1->4)-alpha-D-Glucosyl](n-1)-alpha-D-glucopyranoside (R01824, EC 5.4.99.15). Catalysed by (1->4)-alpha-D-glucan 1-alpha-D-glucosylmutase: treY (E4191_21710).
(6) 1-alpha-D-[(1->4)-alpha-D-Glucosyl](n-1)-alpha-D-glucopyranoside <=> alpha,alpha-Trehalose. 1-alpha-D-[(1->4)-alpha-D-Glucosyl](n-1)-alpha-D-glucopyranoside + H2O <=> alpha,alpha-Trehalose + Maltodextrin (R11256, EC 3.2.1.141). Catalysed by maltooligosyltrehalose trehalohydrolase: treZ (E4191_21705).

Adenine ribonucleotide degradation, AMP => Urate (module M00958, complete in this genome)
(1) AMP <=> IMP. Reaction R00181.
(2) IMP <=> Inosine. IMP + H2O <=> Inosine + Orthophosphate (R01126, EC 3.1.3.5). Catalysed by 5'/3'-nucleotidase: surE (E4191_12770); 5'-nucleotidase / UDP-sugar diphosphatase: E4191_06605.
(3) From the substrate of step 1: AMP <=> Adenosine. AMP + H2O <=> Adenosine + Orthophosphate (R00183, EC 3.1.3.5). Catalysed by 5'/3'-nucleotidase: surE; 5'-nucleotidase / UDP-sugar diphosphatase: E4191_06605.
(4) Adenosine <=> Inosine. Adenosine + H2O <=> Inosine + Ammonia (R01560, EC 3.5.4.4). Catalysed by adenosine deaminase: E4191_06870; purine-nucleoside/S-methyl-5'-thioadenosine phosphorylase / adenosine deaminase: pgeF (E4191_07200).
(5) Inosine <=> Hypoxanthine. Inosine + Orthophosphate <=> Hypoxanthine + alpha-D-Ribose 1-phosphate (R01863, EC 2.4.2.1). Catalysed by purine-nucleoside phosphorylase: E4191_02590; purine-nucleoside/S-methyl-5'-thioadenosine phosphorylase / adenosine deaminase: pgeF.
(6) Hypoxanthine <=> Xanthine. Hypoxanthine + NAD+ + H2O <=> Xanthine + NADH + H+ (R01768, EC 1.17.1.4). Catalysed by xanthine dehydrogenase YagR molybdenum-binding subunit: E4191_08800, E4191_17095; xanthine dehydrogenase YagS FAD-binding subunit: E4191_08805, E4191_17090; xanthine dehydrogenase small subunit: xdhA (E4191_04705); xanthine dehydrogenase large subunit: xdhB (E4191_04710); xanthine dehydrogenase YagT iron-sulfur-binding subunit: E4191_08810, E4191_17085.
(7) Xanthine <=> Urate. Xanthine + NAD+ + H2O <=> Urate + NADH + H+ (R02103, EC 1.17.1.4). Catalysed by xanthine dehydrogenase YagR molybdenum-binding subunit: E4191_08800, E4191_17095; xanthine dehydrogenase YagS FAD-binding subunit: E4191_08805, E4191_17090; xanthine dehydrogenase small subunit: xdhA; xanthine dehydrogenase large subunit: xdhB; xanthine dehydrogenase YagT iron-sulfur-binding subunit: E4191_08810, E4191_17085.

Pyrimidine ribonucleotide biosynthesis, UMP => UDP/UTP,CDP/CTP (module M00052, complete in this genome)
(1) UMP <=> UDP. ATP + UMP <=> ADP + UDP (R00158, EC 2.7.4.22). Catalysed by uridylate kinase: E4191_08375.
(2) UDP <=> UTP. ATP + UDP <=> ADP + UTP (R00156, EC 2.7.4.6). Catalysed by nucleoside-diphosphate kinase: E4191_13655.
(3) UTP <=> CTP. ATP + UTP + Ammonia <=> ADP + Orthophosphate + CTP (R00571, EC 6.3.4.2). Catalysed by CTP synthase: E4191_02725. Alternatively: ATP + UTP + L-Glutamine + H2O <=> ADP + Orthophosphate + CTP + L-Glutamate (R00573, EC 6.3.4.2). Catalysed by CTP synthase: E4191_02725.
(4) CTP <=> CDP. ATP + CDP <=> ADP + CTP (R00570, EC 2.7.4.6). Catalysed by nucleoside-diphosphate kinase: E4191_13655.

Ectoine biosynthesis, aspartate => ectoine (module M00033, complete in this genome)
(1) L-Aspartate <=> 4-Phospho-L-aspartate. Reaction R00480 (E4191_09035, E4191_12815), as in step 1 of module M00016.
(2) 4-Phospho-L-aspartate <=> L-Aspartate 4-semialdehyde. Reaction R02291 (E4191_15250), as in step 2 of module M00016.
(3) L-Aspartate 4-semialdehyde <=> L-2,4-Diaminobutanoate. L-Glutamate + L-Aspartate 4-semialdehyde <=> 2-Oxoglutarate + L-2,4-Diaminobutanoate (R06977, EC 2.6.1.76). Catalysed by diaminobutyrate-2-oxoglutarate transaminase: ectB (E4191_09025); L-2,4-diaminobutyrate transaminase: E4191_06370.
(4) L-2,4-Diaminobutanoate <=> N(gamma)-Acetyldiaminobutyrate. L-2,4-Diaminobutanoate + Acetyl-CoA <=> N(gamma)-Acetyldiaminobutyrate + CoA (R06978, EC 2.3.1.178). Catalysed by L-2,4-diaminobutyric acid acetyltransferase: ectA (E4191_09020).
(5) N(gamma)-Acetyldiaminobutyrate <=> Ectoine. N(gamma)-Acetyldiaminobutyrate <=> H2O + Ectoine (R06979, EC 4.2.1.108). Catalysed by L-ectoine synthase: E4191_09030.

Glucuronate degradation, glucuronate => pyruvate + glyceraldehyde-3P (module M00061, complete in this genome)
(1) D-Glucuronate <=> D-Fructuronate (R01482, EC 5.3.1.12). Catalysed by glucuronate isomerase: uxaC (E4191_09840).
(2) D-Fructuronate <=> D-Mannonate. D-Mannonate + NAD+ <=> D-Fructuronate + NADH + H+ (R02454, EC 1.1.1.57). Catalysed by fructuronate reductase: E4191_09805.
(3) D-Mannonate <=> 2-Dehydro-3-deoxy-D-gluconate. D-Mannonate <=> 2-Dehydro-3-deoxy-D-gluconate + H2O (R05606, EC 4.2.1.8). Catalysed by mannonate dehydratase: uxuA (E4191_19990).
(4) 2-Dehydro-3-deoxy-D-gluconate <=> 2-Dehydro-3-deoxy-6-phospho-D-gluconate. ATP + 2-Dehydro-3-deoxy-D-gluconate <=> ADP + 2-Dehydro-3-deoxy-6-phospho-D-gluconate (R01541, EC 2.7.1.45). Catalysed by 2-dehydro-3-deoxygluconokinase: E4191_09795.
(5) 2-Dehydro-3-deoxy-6-phospho-D-gluconate <=> Pyruvate + D-Glyceraldehyde 3-phosphate. 2-Dehydro-3-deoxy-6-phospho-D-gluconate <=> D-Glyceraldehyde 3-phosphate + Pyruvate (R05605, EC 4.1.2.14). Catalysed by 2-dehydro-3-deoxyphosphogluconate aldolase / (4S)-4-hydroxy-2-oxoglutarate aldolase: eda (E4191_09370).

Coenzyme A biosynthesis, pantothenate => CoA (module M00120, complete in this genome)
(1) Pantothenate <=> D-4'-Phosphopantothenate. ATP + Pantothenate <=> ADP + D-4'-Phosphopantothenate (R03018, EC 2.7.1.33). Catalysed by type III pantothenate kinase: E4191_11945.
(2) D-4'-Phosphopantothenate <=> (R)-4'-Phosphopantothenoyl-L-cysteine. CTP + D-4'-Phosphopantothenate + L-Cysteine <=> CMP + Diphosphate + (R)-4'-Phosphopantothenoyl-L-cysteine (R04231, EC 6.3.2.5). Catalysed by phosphopantothenoylcysteine decarboxylase / phosphopantothenate---cysteine ligase: coaBC (E4191_05565).
(3) (R)-4'-Phosphopantothenoyl-L-cysteine <=> Pantetheine 4'-phosphate. (R)-4'-Phosphopantothenoyl-L-cysteine <=> Pantetheine 4'-phosphate + CO2 (R03269, EC 4.1.1.36). Catalysed by phosphopantothenoylcysteine decarboxylase / phosphopantothenate---cysteine ligase: coaBC.
(4) Pantetheine 4'-phosphate <=> Dephospho-CoA. ATP + Pantetheine 4'-phosphate <=> Diphosphate + Dephospho-CoA (R03035, EC 2.7.7.3). Catalysed by pantetheine-phosphate adenylyltransferase: coaD (E4191_11325).
(5) Dephospho-CoA <=> CoA. ATP + Dephospho-CoA <=> ADP + CoA (R00130, EC 2.7.1.24). Catalysed by dephospho-CoA kinase: coaE (E4191_14965).

Biotin biosynthesis, pimeloyl-ACP/CoA => biotin (module M00123, complete in this genome)
(1) Pimeloyl-[acyl-carrier protein] <=> 8-Amino-7-oxononanoate. Pimeloyl-[acyl-carrier protein] + L-Alanine <=> 8-Amino-7-oxononanoate + Acyl-carrier protein + CO2 (R10124, EC 2.3.1.47). Catalysed by 8-amino-7-oxononanoate synthase: E4191_01165.
(2) New starting compound: Pimeloyl-CoA <=> 8-Amino-7-oxononanoate. Pimeloyl-CoA + L-Alanine <=> 8-Amino-7-oxononanoate + CoA + CO2 (R03210, EC 2.3.1.47). Catalysed by 8-amino-7-oxononanoate synthase: E4191_01165.
(3) 8-Amino-7-oxononanoate <=> 7,8-Diaminononanoate. S-Adenosyl-L-methionine + 8-Amino-7-oxononanoate <=> S-Adenosyl-4-methylthio-2-oxobutanoate + 7,8-Diaminononanoate (R03231, EC 2.6.1.62). Catalysed by adenosylmethionine---8-amino-7-oxononanoate aminotransferase: E4191_01175.
(4) 7,8-Diaminononanoate <=> Dethiobiotin. ATP + 7,8-Diaminononanoate + CO2 <=> ADP + Orthophosphate + Dethiobiotin (R03182, EC 6.3.3.3). Catalysed by dethiobiotin synthetase: E4191_01170.
(5) Dethiobiotin <=> Biotin. Dethiobiotin + Sulfur donor + 2 S-Adenosyl-L-methionine + 2 e- + 2 H+ <=> Biotin + 2 L-Methionine + 2 5'-Deoxyadenosine (R01078, EC 2.8.1.6). Catalysed by biotin synthase: bioB (E4191_01160).

Galactonate degradation, De Ley-Doudoroff pathway, galactonate => glycerate-3P (module M00552, complete in this genome)
(1) D-Galactonate <=> 2-Dehydro-3-deoxy-D-galactonate. D-Galactonate <=> 2-Dehydro-3-deoxy-D-galactonate + H2O (R03033, EC 4.2.1.6). Catalysed by galactonate dehydratase: dgoD (E4191_05865), E4191_16880.
(2) 2-Dehydro-3-deoxy-D-galactonate <=> 2-Dehydro-3-deoxy-6-phospho-D-galactonate. ATP + 2-Dehydro-3-deoxy-D-galactonate <=> ADP + 2-Dehydro-3-deoxy-6-phospho-D-galactonate (R03387, EC 2.7.1.58). Catalysed by 2-dehydro-3-deoxygalactonokinase: E4191_21740.
(3) 2-Dehydro-3-deoxy-6-phospho-D-galactonate <=> D-Glyceraldehyde 3-phosphate. 2-Dehydro-3-deoxy-6-phospho-D-galactonate <=> Pyruvate + D-Glyceraldehyde 3-phosphate (R01064, EC 4.1.2.21). Catalysed by 2-dehydro-3-deoxyphosphogalactonate aldolase: E4191_21735.
(4) D-Glyceraldehyde 3-phosphate <=> 3-Phospho-D-glyceroyl phosphate. Reaction R01061 (gap), as in step 3 of module M00165.
(5) 3-Phospho-D-glyceroyl phosphate <=> 3-Phospho-D-glycerate. Reaction R01512 (E4191_05220), as in step 2 of module M00165.

Glycogen biosynthesis, glucose-1P => glycogen/starch (module M00854, complete in this genome)
(1) D-Glucose 1-phosphate <=> UDP-glucose. UTP + D-Glucose 1-phosphate <=> Diphosphate + UDP-glucose (R00289, EC 2.7.7.9). Catalysed by UTP--glucose-1-phosphate uridylyltransferase: E4191_14740.
(2) UDP-glucose <=> Amylose. UDP-glucose + Amylose <=> UDP + Amylose (R00292, EC 2.4.1.11). Catalysed by glycogen synthase: E4191_21350.
(3) From the substrate of step 1: D-Glucose 1-phosphate <=> ADP-glucose. Reaction R00948 (glgC, E4191_21715), as in step 1 of module M00565.
(4) ADP-glucose <=> Amylose. Reaction R02421 (glgA), as in step 2 of module M00565.
(5) Amylose <=> Starch. Reaction R02110 (glgB), as in step 3 of module M00565.

Molybdenum cofactor biosynthesis, GTP => molybdenum cofactor (module M00880, complete in this genome)
(1) GTP <=> (8S)-3',8-Cyclo-7,8-dihydroguanosine 5'-triphosphate. GTP + S-Adenosyl-L-methionine + Reduced acceptor <=> (8S)-3',8-Cyclo-7,8-dihydroguanosine 5'-triphosphate + 5'-Deoxyadenosine + L-Methionine + Acceptor (R09394, EC 4.1.99.22). Catalysed by GTP 3',8-cyclase: moaA (E4191_06825).
(2) (8S)-3',8-Cyclo-7,8-dihydroguanosine 5'-triphosphate <=> Precursor Z. (8S)-3',8-Cyclo-7,8-dihydroguanosine 5'-triphosphate + H2O <=> Precursor Z + Diphosphate (R11372, EC 4.6.1.17). Catalysed by cyclic pyranopterin monophosphate synthase: moaC (E4191_06905).
